# Acarbose and validamycin biosynthesis - Cedecea neteri ND14a
KEGG pathway cen00525
Organism: Cedecea neteri ND14a (Prokaryotes > Bacteria > Enterobacteria > Cedecea)
Projected from a reference pathway through KEGG orthologs, so not all of it need apply to this organism.
Class: Metabolism > Biosynthesis of other secondary metabolites

Reactions
* D-Glucose 1-phosphate => dTDP-glucose. dTTP + D-Glucose 1-phosphate <=> Diphosphate + dTDP-glucose (R02328, EC 2.7.7.24). Catalysed by glucose-1-phosphate thymidylyltransferase: LH86_19240.
* dTDP-glucose => dTDP-4-oxo-6-deoxy-D-glucose. dTDP-glucose <=> dTDP-4-oxo-6-deoxy-D-glucose + H2O (R06513, EC 4.2.1.46). Catalysed by dTDP-glucose 4,6-dehydratase: LH86_19250.
